One subsystem of EMBL GEMs Acinetobacter pittii PHEA 2, a genome-scale metabolic model of Acinetobacter pittii PHEA 2: 10 reactions and 10 genes.
The model file names no subsystems; reactions are grouped by the subsystem or pathway that their identifiers have in BiGG, VMH, KEGG or MetaCyc, so a group may be only a fragment of its pathway.

1. Glucose 6-phosphate dehydrogenase, EC 1.1.1.49
   D-Glucose 6-phosphate + NADP+ <-> 6-phospho-D-glucono-1,5-lactone + H+ + NADPH  (cytosol)

2. 6-phosphogluconolactonase, EC 3.1.1.31
   6-phospho-D-glucono-1,5-lactone + H2O -> 6-Phospho-D-gluconate + H+  (cytosol)
   Genes: YP_004995885.1

3. 6-phosphogluconate dehydratase, EC 4.2.1.12
   6-Phospho-D-gluconate -> 2-Dehydro-3-deoxy-D-gluconate 6-phosphate + H2O  (cytosol)
   Genes: YP_004997665.1

4. 2-dehydro-3-deoxy-phosphogluconate aldolase, EC 4.1.2.55
   2-Dehydro-3-deoxy-D-gluconate 6-phosphate -> Glyceraldehyde 3-phosphate + Pyruvate  (cytosol)
   Genes: YP_004997666.1

5. Transaldolase, EC 2.2.1.2
   Glyceraldehyde 3-phosphate + Sedoheptulose 7-phosphate <-> D-Erythrose 4-phosphate + D-Fructose 6-phosphate  (cytosol)
   Genes: YP_004995806.1

6. Transketolase, EC 2.2.1.1
   D-Erythrose 4-phosphate + D-Xylulose 5-phosphate <-> D-Fructose 6-phosphate + Glyceraldehyde 3-phosphate  (cytosol)
   Genes: YP_004995177.1 or (YP_004994516.1 and YP_004994517.1)

7. Transketolase, EC 2.2.1.1
   Alpha-D-Ribose 5-phosphate + D-Xylulose 5-phosphate <-> Glyceraldehyde 3-phosphate + Sedoheptulose 7-phosphate  (cytosol)
   Genes: YP_004995177.1 or (YP_004994516.1 and YP_004994517.1)

8. Glucose 6 phosphate isomerase, EC 5.3.1.9
   D-Glucose 6-phosphate <-> Beta D glucose 6 phosphate  (cytosol)
   Genes: YP_004997254.1

9. Ribose-5-phosphate isomerase, EC 5.3.1.6
   Alpha-D-Ribose 5-phosphate <-> D-Ribulose 5-phosphate  (cytosol)
   Genes: YP_004995664.1

10. Ribulose 5-phosphate 3-epimerase, EC 5.1.3.1
   D-Ribulose 5-phosphate <-> D-Xylulose 5-phosphate  (cytosol)
   Genes: YP_004997822.1

Subsystem: Pentose phosphate pathway